Starch and sucrose metabolism in Lacticaseibacillus rhamnosus
Subsystem of Lactobacillus rhamnosus strain Lrh24 (Tjmoutinho/Lactobacillus), a genome-scale metabolic model of Lacticaseibacillus rhamnosus. It holds 12 reactions and 19 genes.
The model file names no subsystems; reactions are grouped by the subsystem or pathway that their identifiers have in BiGG, VMH, KEGG or MetaCyc, so a group may be only a fragment of its pathway.

- ATP + Glucose-1-phosphate ⇌ PPi + ADPglucose in the cytosol. ATP:alpha-D-glucose-1-phosphate adenylyltransferase (EC 2.7.7.27), encoded by 47715_._162_._peg_._1916 and 47715_._162_._peg_._1917.
- Phosphate + TRHL ⇌ D-Glucose + beta-D-Glucose 1-phosphate in the cytosol. alpha,alpha-Trehalose:orthophosphate beta-D-glucosyltransferase (EC 2.4.1.64), encoded by 47715_._162_._peg_._499.
- Phosphate + Maltose ⇌ D-Glucose + beta-D-Glucose 1-phosphate in the cytosol. Maltose:phosphate 1-beta-D-glucosyltransferase (EC 2.4.1.8), encoded by 47715_._162_._peg_._499.
- H2O + Trehalose 6-phosphate ⇌ D-Glucose + D-glucose-6-phosphate in the cytosol. alpha,alpha-Trehalose-6-phosphate phosphoglucohydrolase (EC 3.2.1.122, 3.2.1.93), encoded by 47715_._162_._peg_._1321 or 47715_._162_._peg_._2449.
- H2O + Amylotriose ⇌ D-Glucose + Maltose in the cytosol. Maltodextrin glucosidase (maltotriose) (EC 2.4.1.8, 3.2.1.20), encoded by 47715_._162_._peg_._1942 or 47715_._162_._peg_._1943 or 47715_._162_._peg_._2762.
- H2O + TRHL ⇌ 2 D-Glucose in the cytosol. alpha,alpha-Trehalose glucohydrolase (EC 3.2.1.28), encoded by 47715_._162_._peg_._2675.
- H2O + Maltose → 2 D-Glucose in the cytosol. maltose glucohydrolase (EC 3.2.1.20), encoded by (47715_._162_._peg_._1942 or 47715_._162_._peg_._1943 or 47715_._162_._peg_._2762) or 47715_._162_._peg_._2447 or 47715_._162_._peg_._1844.
- beta-D-Glucose 1-phosphate ⇌ beta-D-Glucose 6-phosphate in the cytosol. beta-D-Glucose 1-phosphate 1,6-phosphomutase (EC 5.4.2.6), encoded by 47715_._162_._peg_._498 or 47715_._162_._peg_._498.
- H2O + CELB → 2 beta-D-Glucose in the cytosol. cellobiose glucohydrolase (EC 3.2.1.21), encoded by 47715_._162_._peg_._1258 or 47715_._162_._peg_._246.
- H+ + Glucose-1-phosphate + 1,3-Bisphospho-D-glycerate ⇌ 3-Phosphoglycerate + alpha-D-glucose-1,6-biphosphate in the cytosol. 3-phospho-D-glyceroyl-phosphate:alpha-D-glucose-1-phosphate 6-phosphotransferase (EC 2.7.1.106), encoded by 47715_._162_._peg_._2927 or 47715_._162_._peg_._723.
- H2O + maltose-6-phosphate → D-Glucose + D-glucose-6-phosphate in the cytosol. Maltose-6'-phosphate 6-phosphoglucohydrolase (EC 3.2.1.122), encoded by 47715_._162_._peg_._1927 or 47715_._162_._peg_._2015 or 47715_._162_._peg_._2737.
- H2O + CELB → 2 D-Glucose in the cytosol. cellobiose glucohydrolase (EC 3.2.1.21, 3.2.1.74), encoded by 47715_._162_._peg_._1258 or 47715_._162_._peg_._246.

Genes: 47715_._162_._peg_._1942, 47715_._162_._peg_._1943, 47715_._162_._peg_._2762, 47715_._162_._peg_._2447, 47715_._162_._peg_._1844, 47715_._162_._peg_._1916, 47715_._162_._peg_._1917, 47715_._162_._peg_._499, 47715_._162_._peg_._1258, 47715_._162_._peg_._246, 47715_._162_._peg_._2927, 47715_._162_._peg_._723, 47715_._162_._peg_._498, 47715_._162_._peg_._1321, 47715_._162_._peg_._2449, 47715_._162_._peg_._1927, 47715_._162_._peg_._2015, 47715_._162_._peg_._2737, 47715_._162_._peg_._2675